One subsystem of AGORA2 Staphylococcus aureus M1092, a genome-scale metabolic model of Staphylococcus aureus M1092, version 2.01: 10 reactions and 10 genes.

1. glutamate-1-semialdehyde aminotransferase, EC 5.4.3.8
   L-Glutamate 1-semialdehyde <=> 5-Amino-4-oxopentanoate  (cytosol)
   Genes: U5M_RS16565 or U5M_RS15425

2. Porphobilinogen Synthase, EC 4.2.1.24
   2 5-Amino-4-oxopentanoate => 2 Water + proton + Porphobilinogen  (cytosol)
   Genes: U5M_RS15430

3. Hydroxymethylbilane Synthase, EC 2.5.1.61, 4.3.1.8
   Water + 4 Porphobilinogen => Hydroxymethylbilane + 4 Ammonium  (cytosol)
   Genes: U5M_RS15440

4. Uroporphyrinogen-Iii Synthase, EC 4.2.1.75
   Hydroxymethylbilane => Water + Uroporphyrinogen III  (cytosol)
   Genes: U5M_RS15435

5. Uroporphyrinogen Decarboxylase (Uroporphyrinogen Iii), EC 4.1.1.37
   4 proton + Uroporphyrinogen III => 4 Carbon dioxide + Coproporphyrinogen III  (cytosol)
   Genes: U5M_RS16265

6. Coproporphyrinogen Oxidase (O2 Required), EC 1.3.3.3
   Coproporphyrinogen III + 2 proton + O2 => 2 Carbon dioxide + 2 Water + Protoporphyrinogen IX  (cytosol)
   Genes: U5M_RS15030

7. protoporphyrin hydrolase, EC 1.3.3.4
   3 O2 + 2 Protoporphyrinogen IX => 6 Water + 2 Protoporphyrin  (cytosol)
   Genes: U5M_RS16255

8. Ferrochelatase, Cytosol
   Fe2+ + Protoporphyrin => 2 proton + Protoheme  (cytosol)
   Genes: U5M_RS16260

9. Heme O synthase, EC 2.5.1.-
   Farnesyl diphosphate + Water + Protoheme => Heme O + Diphosphate  (cytosol)
   Genes: U5M_RS12460

10. uroporphyrinogen decarboxylase (uroporphyrinogen I), EC 4.1.1.37
   UroporphyrinogenI + 4 proton => 4 Carbon dioxide + Coproporphyrinogen I  (cytosol)
   Genes: U5M_RS16265

Genes: U5M_RS15030, U5M_RS16260, U5M_RS16565, U5M_RS15425, U5M_RS12460, U5M_RS15440, U5M_RS15430, U5M_RS16255, U5M_RS15435, U5M_RS16265

Subsystem: Heme synthesis